# Histidine metabolism - Pantoea ananatis AJ13355
KEGG pathway paj00340
Organism: Pantoea ananatis AJ13355 (Prokaryotes > Bacteria > Enterobacteria > Pantoea)
Derived from the reference map by orthology, which does not show that the pathway is active here.
Class: Metabolism > Amino acid metabolism

[Histidine biosynthesis, PRPP => histidine (module M00026, complete in this genome)]
(1) 5-Phospho-alpha-D-ribose 1-diphosphate <=> 1-(5-Phospho-D-ribosyl)-ATP. 1-(5-Phospho-D-ribosyl)-ATP + Diphosphate <=> ATP + 5-Phospho-alpha-D-ribose 1-diphosphate (R01071, EC 2.4.2.17). Catalysed by ATP phosphoribosyltransferase: hisG (PAJ_1764).
(2) 1-(5-Phospho-D-ribosyl)-ATP => Phosphoribosyl-AMP. 1-(5-Phospho-D-ribosyl)-ATP + H2O <=> Phosphoribosyl-AMP + Diphosphate (R04035, EC 3.6.1.31). Catalysed by phosphoribosyl-AMP cyclohydrolase / phosphoribosyl-ATP pyrophosphohydrolase: hisI (PAJ_1772).
(3) Phosphoribosyl-AMP => 5-(5-Phospho-D-ribosylaminoformimino)-1-(5-phosphoribosyl)-imidazole-4-carboxamide. Phosphoribosyl-AMP + H2O <=> 5-(5-Phospho-D-ribosylaminoformimino)-1-(5-phosphoribosyl)-imidazole-4-carboxamide (R04037, EC 3.5.4.19). Catalysed by phosphoribosyl-AMP cyclohydrolase / phosphoribosyl-ATP pyrophosphohydrolase: hisI.
(4) 5-(5-Phospho-D-ribosylaminoformimino)-1-(5-phosphoribosyl)-imidazole-4-carboxamide <=> N-(5'-Phospho-D-1'-ribulosylformimino)-5-amino-1-(5''-phospho-D-ribosyl)-4-imidazolecarboxamide (R04640, EC 5.3.1.16). Catalysed by phosphoribosylformimino-5-aminoimidazole carboxamide ribotide isomerase: hisA (PAJ_1770).
(5) N-(5'-Phospho-D-1'-ribulosylformimino)-5-amino-1-(5''-phospho-D-ribosyl)-4-imidazolecarboxamide => D-erythro-1-(Imidazol-4-yl)glycerol 3-phosphate. N-(5'-Phospho-D-1'-ribulosylformimino)-5-amino-1-(5''-phospho-D-ribosyl)-4-imidazolecarboxamide + L-Glutamine <=> D-erythro-1-(Imidazol-4-yl)glycerol 3-phosphate + 1-(5'-Phosphoribosyl)-5-amino-4-imidazolecarboxamide + L-Glutamate (R04558, EC 4.3.2.10). Catalysed by imidazole glycerol-phosphate synthase subunit HisF: hisF (PAJ_1771); imidazole glycerol-phosphate synthase subunit HisH: hisH (PAJ_1769).
(6) D-erythro-1-(Imidazol-4-yl)glycerol 3-phosphate => 3-(Imidazol-4-yl)-2-oxopropyl phosphate. D-erythro-1-(Imidazol-4-yl)glycerol 3-phosphate <=> 3-(Imidazol-4-yl)-2-oxopropyl phosphate + H2O (R03457, EC 4.2.1.19). Catalysed by imidazoleglycerol-phosphate dehydratase / histidinol-phosphatase: hisB (PAJ_1767).
(7) 3-(Imidazol-4-yl)-2-oxopropyl phosphate <=> L-Histidinol phosphate. L-Histidinol phosphate + 2-Oxoglutarate <=> 3-(Imidazol-4-yl)-2-oxopropyl phosphate + L-Glutamate (R03243, EC 2.6.1.9). Catalysed by histidinol-phosphate aminotransferase: hisC (PAJ_1766).
(8) L-Histidinol phosphate => L-Histidinol. L-Histidinol phosphate + H2O <=> L-Histidinol + Orthophosphate (R03013, EC 3.1.3.15). Catalysed by imidazoleglycerol-phosphate dehydratase / histidinol-phosphatase: hisB.
(9) L-Histidinol => L-Histidinal. L-Histidinol + NAD+ <=> L-Histidinal + NADH + H+ (R03012, EC 1.1.1.23). Catalysed by histidinol dehydrogenase: hisD (PAJ_1765).
(10) L-Histidinal => L-Histidine. L-Histidinal + H2O + NAD+ <=> L-Histidine + NADH + H+ (R01163, EC 1.1.1.23). Catalysed by histidinol dehydrogenase: hisD.

[Histidine degradation, histidine => N-formiminoglutamate => glutamate (module M00045, complete in this genome)]
(1) L-Histidine => Urocanate. L-Histidine <=> Urocanate + Ammonia (R01168, EC 4.3.1.3). Catalysed by histidine ammonia-lyase: hutH (PAJ_0586), hutH (PAJ_0596).
(2) Urocanate => 4-Imidazolone-5-propanoate. 4-Imidazolone-5-propanoate <=> Urocanate + H2O (R02914, EC 4.2.1.49). Catalysed by urocanate hydratase: hutU (PAJ_0585).
(3) 4-Imidazolone-5-propanoate => N-Formimino-L-glutamate. 4-Imidazolone-5-propanoate + H2O <=> N-Formimino-L-glutamate (R02288, EC 3.5.2.7). Catalysed by imidazolonepropionase: hutI (PAJ_0590).
(4) N-Formimino-L-glutamate => N-Formyl-L-glutamate. N-Formimino-L-glutamate + H2O <=> N-Formyl-L-glutamate + Ammonia (R02286, EC 3.5.3.13). Catalysed by formimidoylglutamate deiminase: hutF (PAJ_0589).
(5) N-Formyl-L-glutamate => L-Glutamate. N-Formyl-L-glutamate + H2O <=> Formate + L-Glutamate (R00525, EC 3.5.1.68). Catalysed by N-formylglutamate deformylase: hutG (PAJ_0591).

[Further reactions]
Imidazole-4-acetaldehyde => Imidazole-4-acetate. Imidazole-4-acetaldehyde + NAD+ + H2O <=> Imidazole-4-acetate + NADH + H+ (R04065, EC 1.2.1.3). Catalysed by aldehyde dehydrogenase (NAD+): aldA (PAJ_1274), betB (PAJ_1717).

[Compounds on the reference map, across all species]
L-Glutamate; 2-Oxoglutarate; L-Aspartate; 5-Phospho-alpha-D-ribose 1-diphosphate; L-Histidine; Carnosine; Histamine; N-Formimino-L-glutamate; Urocanate; L-Histidinol; N-Formyl-L-aspartate; N-Formyl-L-glutamate; L-Histidinol phosphate; N(pi)-Methyl-L-histidine; beta-Alanyl-N(pi)-methyl-L-histidine; 3-(Imidazol-4-yl)-2-oxopropyl phosphate; L-Histidinal; 1-(5-Phospho-D-ribosyl)-ATP; Phosphoribosyl-AMP; Imidazole-4-acetate; Imidazol-5-yl-pyruvate; N-Formimino-L-aspartate; 4-Imidazolone-5-propanoate; 1-(5-Phosphoribosyl)imidazole-4-acetate; D-erythro-1-(Imidazol-4-yl)glycerol 3-phosphate; 1-(5'-Phosphoribosyl)-5-amino-4-imidazolecarboxamide; 5-(5-Phospho-D-ribosylaminoformimino)-1-(5-phosphoribosyl)-imidazole-4-carboxamide; N-(5'-Phospho-D-1'-ribulosylformimino)-5-amino-1-(5''-phospho-D-ribosyl)-4-imidazolecarboxamide; N-Methylhistamine; Imidazole-4-acetaldehyde; (1-Ribosylimidazole)-4-acetate; 4-Imidazolone-5-acetate; 4-(beta-Acetylaminoethyl)imidazole; Hydantoin-5-propionate; Imidazole lactate; Ergothioneine; Thiourocanic acid; 4-Oxoglutaramate; Hercynine; Methylimidazole acetaldehyde; Methylimidazoleacetic acid; N-Carbamyl-L-glutamate; Isoglutamine; Formylisoglutamine; Dihydrourocanate; S-(Hercyn-2-yl)-L-cysteine S-oxide; gamma-L-Glutamyl-S-(hercyn-2-yl)-L-cysteine S-oxide

[Modules complete in this genome]
Histidine biosynthesis, PRPP => histidine (M00026)
Histidine degradation, histidine => N-formiminoglutamate => glutamate (M00045)

[Related pathways]
Pentose phosphate pathway; Purine metabolism; Alanine, aspartate and glutamate metabolism
